output_orthofinder_from_LF82 (PaulineGHG/aucomana): cob(II)yrinate a,c-diamide biosynthesis I (early cobalt insertion)
Organism: an organism or community that the file does not name
3 reactions and 2 genes.

1. uroporphyrinogen-III C-methyltransferase
   S-adenosyl-L-methionine + uroporphyrinogen-III -> H+ + S-adenosyl-L-homocysteine + precorrin-1  (cytosol)
   Genes: (EC042_3630) or (EC042_4178)

2. uroporphyrinogen-III C-methyltransferase
   S-adenosyl-L-methionine + precorrin-1 -> S-adenosyl-L-homocysteine + precorrin-2  (cytosol)
   Genes: EC042_4178

3. Siroheme synthase
   NAD+ + precorrin-2 -> 2 H+ + sirohydrochlorin + NADH  (cytosol)
   Genes: EC042_3630